One subsystem of 33035.0 (lanl/friendlyNets), a genome-scale metabolic model of Blautia producta: 10 reactions and 17 genes.
The model file names no subsystems; reactions are grouped by the subsystem or pathway that their identifiers have in BiGG, VMH, KEGG or MetaCyc, so a group may be only a fragment of its pathway.

1. (3R)-3-Hydroxybutanoyl-CoA hydro-lyase, EC 4.2.1.55
   (R)-3-Hydroxybutanoyl-CoA <-> Crotonyl-CoA + H2O  (cytosol)
   Genes: WP_130182976.1

2. (R)-Glycerate:NAD+ oxidoreductase, EC 1.1.1.60
   NAD + Glycerate <-> Tartronate semialdehyde + NADH + H+  (cytosol)
   Genes: WP_018597953.1

3. hydroxypyruvate aldose-ketose-isomerase, EC 5.3.1.22
   Hydroxypyruvate <-> Tartronate semialdehyde  (cytosol)
   Genes: WP_130180840.1 or WP_130180966.1

4. (R)-Glycerate:NADP+ oxidoreductase, EC 1.1.1.60
   NADP + Glycerate <-> NADPH + H+ + Tartronate semialdehyde  (cytosol)
   Genes: WP_018597953.1

5. (R,R)-tartrate hydro-lyase (oxaloacetate-forming), EC 4.2.1.32
   Tartrate -> H2O + Oxaloacetate  (cytosol)
   Genes: WP_130180431.1 or WP_130182569.1 or WP_018594836.1 or WP_018595180.1 or WP_130182568.1 or WP_029469485.1

6. hydrogen-peroxide:hydrogen-peroxide oxidoreductase, EC 1.11.1.21, 1.11.1.6
   2 H2O + O2 -> 2 H2O2  (cytosol)
   Genes: WP_130182415.1

7. 4-hydroxy-2-oxoglutarate glyoxylate-lyase (pyruvate-forming), EC 4.1.3.16, 4.1.3.42
   4-Hydroxy-2-oxoglutarate <-> Pyruvate + Glyoxalate  (cytosol)
   Genes: WP_018598394.1 and WP_018598394.1

8. Formate:NAD+ oxidoreductase, EC 1.17.1.9, 1.2.1.2
   NAD + Formate -> NADH + CO2  (cytosol)
   Genes: WP_018596374.1

9. 2-Phosphoglycolate phosphohydrolase, EC 3.1.3.18
   2-Phosphoglycolate + H2O -> Phosphate + Glycolate  (cytosol)
   Genes: WP_130181393.1 or WP_029468611.1 or WP_243126074.1

10. Glycolate:oxygen 2-oxidoreductase, EC 1.1.3.15
   Glycolate + O2 -> H2O2 + Glyoxalate  (cytosol)
   Genes: WP_130179455.1

Subsystem: Glyoxylate and dicarboxylate metabolism